glycolysis III (from glucose) in Nostoc punctiforme
Subsystem of Nostoc-punctiforme (paromita98/RECONSTRUCTION-OF-GENOME-SCALE-METABOLIC-MODEL), a genome-scale metabolic model of Nostoc punctiforme. It holds 42 reactions and 11 genes.

reaction | equation | compartment | EC | gene rule | PMID
ATP:D-glucose 6-phosphotransferase | D-Glucose + ATP → H+ + ADP + D-glucose-6-phosphate | cytosol | 2.7.1.1, 2.7.1.2 | - | -
D-glucose-6-phosphate aldose-ketose-isomerase | D-glucose-6-phosphate ⇌ D-fructose-6-phosphate | cytosol | 5.3.1.9 | NC_010628_1_4940007_4941527 | -
ATP:D-fructose-6-phosphate 1-phosphotransferase | ATP + D-fructose-6-phosphate → H+ + ADP + D-fructose-1,6-bisphosphate | cytosol | 2.7.1.11 | NC_010628_1_584305_583232 | -
D-fructose-1,6-bisphosphate D-glyceraldehyde-3-phosphate-lyase (glycerone-phosphate-forming) | D-fructose-1,6-bisphosphate ⇌ Glycerone-phosphate + Glyceraldehyde3-phosphate | cytosol | 4.1.2.13, 4.1.2.7 | NC_010628_1_244883_243828 | -
D-glyceraldehyde-3-phosphate aldose-ketose-isomerase | Glyceraldehyde3-phosphate ⇌ Glycerone-phosphate | cytosol | 5.3.1.1 | NC_010628_1_5411038_5410319 | -
Sedoheptulose 1,7-bisphosphate D-glyceraldehyde-3-phosphate-lyase | Sedoheptulose 1,7-bisphosphate ⇌ Glycerone-phosphate + D-Erythrose4-phosphate | cytosol | 4.1.2.13, 4.1.2.7 | NC_010628_1_244883_243828 | -
D-Fructose 1-phosphate D-glyceraldehyde-3-phosphate-lyase | D-fructose-1-phosphate ⇌ Glycerone-phosphate + D-Glyceraldehyde | cytosol | 4.1.2.13, 4.1.2.7 | NC_010628_1_244883_243828 | -
beta-D-fructose-1,6-bisphosphate D-glyceraldehyde-3-phosphate-lyase (glycerone-phosphate-forming) | 1,6-di-O-phosphonato-beta-D-fructofuranose ⇌ Glycerone-phosphate + Glyceraldehyde3-phosphate | cytosol | 4.1.2.13, 4.1.2.7 | NC_010628_1_244883_243828 | -
D-Glyceraldehyde-3-phosphate:NAD+ oxidoreductase(phosphorylating) | Phosphate + NAD + Glyceraldehyde3-phosphate ⇌ H+ + NADH + 1,3-Bisphospho-D-glycerate | cytosol | 1.2.1.12 | NC_010628_1_49424_48399 or NC_010628_1_544613_543624 | -
ATP:3-phospho-D-glycerate 1-phosphotransferase | 3-Phosphoglycerate + ATP ⇌ ADP + 1,3-Bisphospho-D-glycerate | cytosol | 2.7.2.3 | NC_010628_1_7333375_7334535 | -
CTP:D-fructose-6-phosphate 1-phosphotransferase | CTP + D-fructose-6-phosphate → H+ + CDP + D-fructose-1,6-bisphosphate | cytosol | 2.7.1.11 | NC_010628_1_584305_583232 | -
CTP:pyruvate 2-O-phosphotransferase | H+ + Phosphoenolpyruvate + CDP → Pyruvate + CTP | cytosol | 2.7.1.40 | NC_010628_1_48087_46675 or NC_010628_1_5362188_5363921 | -
CTP:Sedoheptulose 7-phosphate 1-phosphotransferase | CTP + Sedoheptulose7-phosphate → H+ + CDP + Sedoheptulose 1,7-bisphosphate | cytosol | 2.7.1.11 | NC_010628_1_584305_583232 | -
CTP:D-Tagatose 6-phosphate 1-phosphotransferase | CTP + D-Tagatose 6-phosphate → H+ + CDP + D-Tagatose 1,6-biphosphate | cytosol | 2.7.1.11 | NC_010628_1_584305_583232 | -
CTP:D-fructose-6-phosphate 1-phosphotransferase | CTP + 6-O-phosphonato-beta-D-fructofuranose → H+ + CDP + 1,6-di-O-phosphonato-beta-D-fructofuranose | cytosol | 2.7.1.11 | NC_010628_1_584305_583232 | -
UTP:D-fructose-6-phosphate 1-phosphotransferase | UTP + D-fructose-6-phosphate → H+ + UDP + D-fructose-1,6-bisphosphate | cytosol | 2.7.1.11 | NC_010628_1_584305_583232 | -
ITP:D-fructose-6-phosphate 1-phosphotransferase | ITP + D-fructose-6-phosphate → H+ + IDP + D-fructose-1,6-bisphosphate | cytosol | 2.7.1.11 | NC_010628_1_584305_583232 | -
ITP:pyruvate 2-O-phosphotransferase | H+ + Phosphoenolpyruvate + IDP → Pyruvate + ITP | cytosol | 2.7.1.40 | NC_010628_1_48087_46675 or NC_010628_1_5362188_5363921 | -
ITP:Sedoheptulose 7-phosphate 1-phosphotransferase | ITP + Sedoheptulose7-phosphate → H+ + IDP + Sedoheptulose 1,7-bisphosphate | cytosol | 2.7.1.11 | NC_010628_1_584305_583232 | -
ITP:D-Tagatose 6-phosphate 1-phosphotransferase | ITP + D-Tagatose 6-phosphate → H+ + IDP + D-Tagatose 1,6-biphosphate | cytosol | 2.7.1.11 | NC_010628_1_584305_583232 | -
ITP:D-fructose-6-phosphate 1-phosphotransferase | ITP + 6-O-phosphonato-beta-D-fructofuranose → H+ + IDP + 1,6-di-O-phosphonato-beta-D-fructofuranose | cytosol | 2.7.1.11 | NC_010628_1_584305_583232 | -
beta-D-Glucose 6-phosphate ketol-isomerase | beta-D-Glucose 6-phosphate ⇌ D-fructose-6-phosphate | cytosol | 5.3.1.9 | NC_010628_1_4940007_4941527 | -
alpha-D-Glucose 6-phosphate ketol-isomerase | D-glucose-6-phosphate ⇌ beta-D-Glucose 6-phosphate | cytosol | 5.3.1.9 | NC_010628_1_4940007_4941527 | -
2-phospho-D-glycerate hydro-lyase (phosphoenolpyruvate-forming) | 2-Phospho-D-glycerate ⇌ H2O + Phosphoenolpyruvate | cytosol | 4.2.1.11 | NC_010628_1_4408911_4407643 | -
ATP:pyruvate 2-O-phosphotransferase | H+ + ADP + Phosphoenolpyruvate → Pyruvate + ATP | cytosol | 2.7.1.40 | NC_010628_1_48087_46675 or NC_010628_1_5362188_5363921 | -
GTP:pyruvate 2-O-phosphotransferase | H+ + Phosphoenolpyruvate + GDP → Pyruvate + GTP | cytosol | 2.7.1.40 | NC_010628_1_48087_46675 or NC_010628_1_5362188_5363921 | -
UTP:pyruvate 2-O-phosphotransferase | H+ + UDP + Phosphoenolpyruvate → Pyruvate + UTP | cytosol | 2.7.1.40 | NC_010628_1_48087_46675 or NC_010628_1_5362188_5363921 | -
UTP:Sedoheptulose 7-phosphate 1-phosphotransferase | UTP + Sedoheptulose7-phosphate → H+ + UDP + Sedoheptulose 1,7-bisphosphate | cytosol | 2.7.1.11 | NC_010628_1_584305_583232 | -
UTP:D-Tagatose 6-phosphate 1-phosphotransferase | UTP + D-Tagatose 6-phosphate → H+ + UDP + D-Tagatose 1,6-biphosphate | cytosol | 2.7.1.11 | NC_010628_1_584305_583232 | -
UTP:D-fructose-6-phosphate 1-phosphotransferase | UTP + 6-O-phosphonato-beta-D-fructofuranose → H+ + UDP + 1,6-di-O-phosphonato-beta-D-fructofuranose | cytosol | 2.7.1.11 | NC_010628_1_584305_583232 | -
dATP:pyruvate 2-O-phosphotransferase | H+ + Phosphoenolpyruvate + dADP → Pyruvate + dATP | cytosol | 2.7.1.40 | NC_010628_1_48087_46675 or NC_010628_1_5362188_5363921 | -
dGTP:pyruvate 2-O-phosphotransferase | H+ + Phosphoenolpyruvate + dGDP → Pyruvate + dGTP | cytosol | 2.7.1.40 | NC_010628_1_48087_46675 or NC_010628_1_5362188_5363921 | -
NTP:pyruvate O2-phosphotransferase | H+ + Phosphoenolpyruvate + NDP → Pyruvate + NTP | cytosol | 2.7.1.40 | NC_010628_1_48087_46675 or NC_010628_1_5362188_5363921 | -
2,3-bisphospho-D-glycerate 2-phosphohydrolase | H2O + DPG → Phosphate + 2 H+ + 3-Phosphoglycerate | cytosol | 5.4.2.11, 3.1.3.13 | - | -
2-Phospho-D-glycerate 2,3-phosphomutase | 2-Phospho-D-glycerate ⇌ 3-Phosphoglycerate | cytosol | 5.4.2.12 | NC_010628_1_5442279_5440747 | -
ATP:beta-D-glucose 6-phosphotransferase | ATP + beta-D-Glucose → H+ + ADP + beta-D-Glucose 6-phosphate | cytosol | 2.7.1.1, 2.7.1.2 | - | -
ATP:Sedoheptulose 7-phosphate 1-phosphotransferase | ATP + Sedoheptulose7-phosphate → H+ + ADP + Sedoheptulose 1,7-bisphosphate | cytosol | 2.7.1.11 | NC_010628_1_584305_583232 | -
ATP:D-tagatose-6-phosphate 1-phosphotransferase | ATP + D-Tagatose 6-phosphate → H+ + ADP + D-Tagatose 1,6-biphosphate | cytosol | 2.7.1.11 | NC_010628_1_584305_583232 | -
3-Phospho-D-erythronate hydro-lyase | 3-Phospho-D-erythronate ⇌ H2O + Phosphoenol-4-deoxy-3-tetrulosonate | cytosol | 4.2.1.11 | NC_010628_1_4408911_4407643 | -
ATP:alpha-D-glucose 6-phosphotransferase | ATP + ALPHA-D-GLUCOSE → H+ + ADP + 6-O-phosphonato-alpha-D-glucopyranose | cytosol | 2.7.1.1, 2.7.1.2 | - | -
alpha-D-Glucose 6-phosphate ketol-isomerase | 6-O-phosphonato-alpha-D-glucopyranose ⇌ 6-O-phosphonato-beta-D-fructofuranose | cytosol | 5.3.1.9 | NC_010628_1_4940007_4941527 | -
ATP:D-fructose-6-phosphate 1-phosphotransferase | ATP + 6-O-phosphonato-beta-D-fructofuranose → H+ + ADP + 1,6-di-O-phosphonato-beta-D-fructofuranose | cytosol | 2.7.1.11 | NC_010628_1_584305_583232 | -

Genes: NC_010628_1_48087_46675, NC_010628_1_5362188_5363921, NC_010628_1_4408911_4407643, NC_010628_1_584305_583232, NC_010628_1_4940007_4941527, NC_010628_1_5411038_5410319, NC_010628_1_49424_48399, NC_010628_1_544613_543624, NC_010628_1_244883_243828, NC_010628_1_7333375_7334535, NC_010628_1_5442279_5440747